AGORA2 Escherichia coli P0304816 4: Sulfur metabolism
Organism: Escherichia coli P0304816 4
8 reactions and 10 genes.

1. Adenosine phosphosulfate reductase (Menaquinol), EC 1.8.4.8
   Menaquinol 8 + Phosphoadenosine phosphosulfate -> 2 H+ + Menaquinone 8 + adenosine 3,5-bismonophosphate(4-) + Sulfite  (cytosol)
   Genes: 1116180.3.3234_12.peg

2. sulfite reductase (NADPH2), EC 1.8.1.2
   5 H+ + 3 NADPH + Sulfite -> 3 H2O + Hydrogen sulfide + 3 NADP+  (cytosol)
   Genes: 1116180.3.3235_14.peg or 1116180.3.3236_15.peg

3. Thiosulfate Sulfurtransferase, EC 2.8.1.1
   hydrogen cyanide + thiosulfate(2-) <-> H+ + Sulfite + thiocyanate  (cytosol)
   Genes: ECP03048164_RS20060

4. Sulfate adenyltransferase, EC 2.7.7.4
   ATP + GTP + H2O + sulfate -> 5-adenylyl sulfate(2-) + GDP + phosphate + Diphosphate  (cytosol)
   Genes: ECP03048164_RS16595 and ECP03048164_RS16590

5. Taurine dioxygenase, EC 1.14.11.17
   2-Oxoglutarate + O2 + Taurine -> Aminoacetaldehyde + CO2 + H+ + Sulfite + Succinate  (cytosol)
   Genes: ECP03048164_RS03835

6. FMN-dependent monooxygenase taurine
   Reduced FMN + O2 + Taurine -> Aminoacetaldehyde + FMN + H2O + H+ + Sulfite  (cytosol)
   Genes: ECP03048164_RS06710

7. AMP,sulfite:thioredoxin-disulfide oxidoreductase(adenosine-5-phosphosulfate-forming), EC 1.8.4.10
   H2O + Phosphoadenosine phosphosulfate + Reduced thioredoxin -> AMP + 2 H+ + phosphate + Sulfite + Oxidized thioredoxin  (cytosol)
   Genes: unknown gene and ECP03048164_RS16650

8. Thioredoxin reductase (EC 1.8.1.9)
   H+ + NADPH + Oxidized thioredoxin <-> NADP+ + Reduced thioredoxin  (cytosol)
   Genes: ECP03048164_RS06470